Organism: Rattus norvegicus
Category: Metabolite Pathway / Metabolic
Propagated by homology from SMP0016596

Description
A triglyceride (TG, triacylglycerol, TAG, or triacylglyceride) is an ester derived from glycerol and three fatty acids. Triglycerides are the main constituents of body fat in humans and other animals, as well as vegetable fat. They are also present in the blood to enable the bidirectional transference of adipose fat and blood glucose from the liver, and are a major component of human skin oils. (Wikipedia) De novo biosynthesis of triglycerides is also known as the phosphatidic acid pathway, and it is mainly associated with the liver and adipose tissue. All membrane-localized enzymes are coloured dark green in the image. First, dihydroxyacetone phosphate (or glycerone phosphate) from glycolysis is used by the cytosolic enzyme glycerol-3-phosphate dehydrogenase [NAD(+)] to synthesize sn-glycerol 3-phosphate. Second, the mitochondrial outer membrane enzyme glycerol-3-phosphate acyltransferase esterifies an acyl-group to the sn-1 position of sn-glycerol 3-phosphate to form 1-acyl-sn-glycerol 3-phosphate (lysophosphatidic acid or LPA). The next three steps are localized to the endoplasmic reticulum membrane. The enzyme 1-acyl-sn-glycerol-3-phosphate acyltransferase converts LPA into phosphatidic acid (1,2-diacyl-sn-glycerol 3-phosphate) by esterifying an acyl-group to the sn-2 position of the glycerol backbone. Next, magnesium-dependent phosphatidate phosphatase catalyzes the conversion of phosphatidic acid into diacylglycerol. Last, the enzyme diacylglycerol O-acyltransferase synthesizes triacylglycerol from diacylglycerol and a fatty acyl-CoA.

Reactions among these elements
1. Dihydroxyacetone phosphate + NADH => Glycerol 3-phosphate + NAD; catalysed by Glycerol-3-phosphate dehydrogenase [NAD(+)], cytoplasmic
2. Tetradecanoyl-CoA  + Glycerol 3-phosphate => Coenzyme A + LysoPA(14:0/0:0); catalysed by Glycerol-3-phosphate acyltransferase (Gpat2), glycerol-3-phosphate acyltransferase
3. LysoPA(14:0/0:0) + Nervonoyl-CoA => Coenzyme A + PA(14:0/24:1(15Z)); catalysed by 1-Acyl-sn-glycerol-3-phosphate acyltransferase
4. PA(14:0/24:1(15Z)) + Water => DG(14:0/24:1(15Z)/0:0) + Phosphate; catalysed by Phosphatidate phosphatase
5. DG(14:0/24:1(15Z)/0:0) + Eicosapentaenoyl-CoA => TG(14:0/24:1(15Z)/20:5(5Z,8Z,11Z,14Z,17Z)) + Coenzyme A; catalysed by Diacylglycerol O-acyltransferase

Proteins
Glycerol-3-phosphate dehydrogenase [NAD(+)], cytoplasmic (Gpd1, Q5I0F4)

Metabolites
Coenzyme A; DG(14:0/24:1(15Z)/0:0); Dihydroxyacetone phosphate; Eicosapentaenoyl-CoA; Glycerol 3-phosphate; Hydrogen Ion; LysoPA(14:0/0:0); NAD; NADH; Nervonoyl-CoA; PA(14:0/24:1(15Z)); Phosphate; Tetradecanoyl-CoA ; TG(14:0/24:1(15Z)/20:5(5Z,8Z,11Z,14Z,17Z)); Water

References
PMID 15057822, PMID 22673903

Pathway: De Novo Triacylglycerol Biosynthesis TG(14:0/24:1(15Z)/20:5(5Z,8Z,11Z,14Z,17Z)) (SMP0167511, PW169180)